Valine, leucine, and isoleucine metabolism in Enterococcus pallens ATCC BAA 351
Subsystem of EMBL GEMs Enterococcus pallens ATCC BAA 351, a genome-scale metabolic model of Enterococcus pallens ATCC BAA 351. It holds 14 reactions and 12 genes.
The model file names no subsystems; reactions are grouped by the subsystem or pathway that their identifiers have in BiGG, VMH, KEGG or MetaCyc, so a group may be only a fragment of its pathway.

reaction | equation | compartment | EC | gene rule | PMID
Acetolactate synthase | H+ + 2 Pyruvate => (S)-2-Acetolactate + CO2 | cytosol | 2.2.1.6 | WP_010756025.1 or (WP_010758785.1 and WP_034694235.1) | -
Dihydroxy-acid dehydratase (2,3-dihydroxy-3-methylbutanoate) | (R)-2,3-Dihydroxy-3-methylbutanoate => 3-Methyl-2-oxobutanoate + H2O | cytosol | 4.2.1.9 | WP_010758784.1 | -
2-isopropylmalate synthase | 3-Methyl-2-oxobutanoate + Acetyl-CoA + H2O => 3-Carboxy-3-hydroxy-4-methylpentanoate + Coenzyme A + H+ | cytosol | 2.3.3.13 | WP_010755732.1 | -
2-isopropylmalate hydratase | 2-Isopropylmaleate + H2O <=> 3-Carboxy-3-hydroxy-4-methylpentanoate | cytosol | 4.2.1.33 | WP_010755729.1 and WP_010755730.1 | -
Valine transaminase | 2-Oxoglutarate + L-Valine <=> 3-Methyl-2-oxobutanoate + L-Glutamate | cytosol | 2.6.1.6 | WP_010759249.1 | -
Isoleucine transaminase | 2-Oxoglutarate + L-Isoleucine <=> (S)-3-Methyl-2-oxopentanoate + L-Glutamate | cytosol | 2.6.1.42 | WP_010759249.1 | -
Leucine transaminase | 2-Oxoglutarate + L-Leucine <=> 4-Methyl-2-oxopentanoate + L-Glutamate | cytosol | 2.6.1.67 | WP_010759249.1 | -
3-isopropylmalate dehydrogenase | 3-Carboxy-2-hydroxy-4-methylpentanoate + Nicotinamide adenine dinucleotide => 3-Carboxy-4-methyl-2-oxopentanoate + H+ + Nicotinamide adenine dinucleotide - reduced | cytosol | 1.1.1.85 | WP_010755731.1 | -
2-Oxo-4-methyl-3-carboxypentanoate decarboxylation | 3-Carboxy-4-methyl-2-oxopentanoate + H+ => 4-Methyl-2-oxopentanoate + CO2 | cytosol | 1.1.1.85 | WP_010755731.1 (can also be spontaneous) | -
3-isopropylmalate dehydratase | 3-Carboxy-2-hydroxy-4-methylpentanoate <=> 2-Isopropylmaleate + H2O | cytosol | 4.2.1.33 | WP_010755729.1 and WP_010755730.1 | -
L-threonine deaminase | L-Threonine => 2-Oxobutanoate + Ammonium | cytosol | 4.3.1.19 | WP_010757198.1 or WP_010758788.1 | -
2-aceto-2-hydroxybutanoate synthase | 2-Oxobutanoate + H+ + Pyruvate => (S)-2-Aceto-2-hydroxybutanoate + CO2 | cytosol | 2.2.1.6 | WP_010756025.1 or (WP_010758785.1 and WP_034694235.1) | -
Ketol-acid reductoisomerase (2-Acetolactate) | (S)-2-Aceto-2-hydroxybutanoate + H+ + Nicotinamide adenine dinucleotide phosphate - reduced <=> (R)-2,3-Dihydroxy-3-methylpentanoate + Nicotinamide adenine dinucleotide phosphate | cytosol | 1.1.1.86 | WP_010758787.1 | -
Dihydroxy-acid dehydratase (2,3-dihydroxy-3-methylpentanoate) | (R)-2,3-Dihydroxy-3-methylpentanoate => (S)-3-Methyl-2-oxopentanoate + H2O | cytosol | 4.2.1.9 | WP_010758784.1 | -